One subsystem of EMBL GEMs Senegalimassilia anaerobia JC110 type strain JC110, a genome-scale metabolic model of Senegalimassilia anaerobia JC110 type strain JC110: 45 reactions and 12 genes.
The model file names no subsystems; reactions are grouped by the subsystem or pathway that their identifiers have in BiGG, VMH, KEGG or MetaCyc, so a group may be only a fragment of its pathway.

1. Acetyl-CoA C-acyltransferase (octanoyl-CoA) (r), EC 2.3.1.9
   Acetyl-CoA + Octanoyl-CoA (n-C8:0CoA) <=> 3-Oxodecanoyl-CoA + Coenzyme A  (cytosol)

2. 3-hydroxyacyl-CoA dehydrogenase (3-oxodecanoyl-CoA), EC 1.1.1.35
   3-Oxodecanoyl-CoA + H+ + Nicotinamide adenine dinucleotide - reduced <=> (S)-3-Hydroxydecanoyl-CoA + Nicotinamide adenine dinucleotide  (cytosol)
   Genes: SFHG_RS09115 [WP_042436559_1]

3. 3-hydroxyacyl-CoA dehydratase (3-hydroxydecanoyl-CoA), EC 4.2.1.74
   (S)-3-Hydroxydecanoyl-CoA <=> Trans-Dec-2-enoyl-CoA + H2O  (cytosol)
   Genes: SFHG_RS08760 [WP_042436441_1] or SFHG_RS09115 [WP_042436559_1]

4. Acyl-CoA dehydrogenase (decanoyl-CoA), EC 1.3.99.3
   Decanoyl-CoA (n-C10:0CoA) + Flavin adenine dinucleotide oxidized <=> Trans-Dec-2-enoyl-CoA + Flavin adenine dinucleotide reduced  (cytosol)
   Genes: caiA [WP_042436447_1]

5. 3-hydroxyacyl-CoA dehydrogenase (3-oxodecanoyl-CoA), EC 1.1.1.35
   (S)-3-Hydroxydecanoyl-CoA + Nicotinamide adenine dinucleotide => 3-Oxodecanoyl-CoA + H+ + Nicotinamide adenine dinucleotide - reduced  (cytosol)
   Genes: SFHG_RS09115 [WP_042436559_1]

6. Acetyl-CoA C-acyltransferase (dodecanoyl-CoA) (r), EC 2.3.1.9
   Acetyl-CoA + Dodecanoyl-CoA (n-C12:0CoA) <=> 3-Oxotetradecanoyl-CoA + Coenzyme A  (cytosol)

7. 3-hydroxyacyl-CoA dehydrogenase (3-oxotetradecanoyl-CoA), EC 1.1.1.35
   3-Oxotetradecanoyl-CoA + H+ + Nicotinamide adenine dinucleotide - reduced <=> (S)-3-Hydroxytetradecanoyl-CoA + Nicotinamide adenine dinucleotide  (cytosol)
   Genes: SFHG_RS09115 [WP_042436559_1]

8. 3-hydroxyacyl-CoA dehydratase (3-hydroxytetradecanoyl-CoA), EC 4.2.1.74
   (S)-3-Hydroxytetradecanoyl-CoA <=> H2O + Trans-Tetradec-2-enoyl-CoA  (cytosol)
   Genes: SFHG_RS08760 [WP_042436441_1] or SFHG_RS09115 [WP_042436559_1]

9. Acyl-CoA dehydrogenase (tetradecanoyl-CoA), EC 1.3.99.3
   Flavin adenine dinucleotide oxidized + Tetradecanoyl-CoA (n-C14:0CoA) <=> Flavin adenine dinucleotide reduced + Trans-Tetradec-2-enoyl-CoA  (cytosol)
   Genes: caiA [WP_042436447_1]

10. 3-cis-2-trans-enoyl-CoA isomerase, EC 5.3.3.8
   Tetradecenoyl-CoA (n-C14:1CoA) <=> Trans-Tetradec-2-enoyl-CoA  (cytosol)
   Genes: SFHG_RS08760 [WP_042436441_1] or SFHG_RS09115 [WP_042436559_1]

11. 3-hydroxyacyl-CoA dehydrogenase (3-oxotetradecanoyl-CoA), EC 1.1.1.35
   (S)-3-Hydroxytetradecanoyl-CoA + Nicotinamide adenine dinucleotide => 3-Oxotetradecanoyl-CoA + H+ + Nicotinamide adenine dinucleotide - reduced  (cytosol)
   Genes: SFHG_RS09115 [WP_042436559_1]

12. Acetyl-CoA carboxylase, EC 6.4.1.2
   Acetyl-CoA + ATP + Bicarbonate => ADP + H+ + Malonyl-CoA + Phosphate  (cytosol)
   Genes: WP_042433386.1 and accC [WP_042434925_1] and SFHG_RS10375 [WP_081468923_1]

13. Malonyl-CoA-ACP transacylase, EC 2.3.1.86
   Acyl carrier protein + Malonyl-CoA <=> Coenzyme A + Malonyl-[acyl-carrier protein]  (cytosol)
   Genes: fabD [WP_042433888_1] or (fabD [WP_042433888_1] and SFHG_RS07070 [WP_042435666_1])

14. Beta-ketoacyl-ACP synthase, EC 2.3.1.86
   Acetyl-ACP + H+ + Malonyl-[acyl-carrier protein] => Acyl carrier protein + Acetoacetyl-ACP + CO2  (cytosol)
   Genes: SFHG_RS01280 [WP_042432476_1] or fabF [WP_042433893_1]

15. Acetyl-CoA ACP transacylase, EC 2.3.1.86
   Acyl carrier protein + Acetyl-CoA <=> Acetyl-ACP + Coenzyme A  (cytosol)
   Genes: SFHG_RS01280 [WP_042432476_1] or (SFHG_RS01280 [WP_042432476_1] and SFHG_RS07070 [WP_042435666_1])

16. Beta-ketoacyl-ACP synthase (2), EC 2.3.1.180
   Acetyl-CoA + H+ + Malonyl-[acyl-carrier protein] => Acetoacetyl-ACP + CO2 + Coenzyme A  (cytosol)
   Genes: SFHG_RS01280 [WP_042432476_1]

17. Malonyl-ACP decarboxylase, EC 4.1.1.87
   H+ + Malonyl-[acyl-carrier protein] => Acetyl-ACP + CO2  (cytosol)
   Genes: SFHG_RS01280 [WP_042432476_1] or fabF [WP_042433893_1]

18. Acyl-CoA dehydrogenase (butanoyl-CoA), EC 1.3.99.3
   Butanoyl-CoA + Flavin adenine dinucleotide oxidized <=> Crotonoyl-CoA + Flavin adenine dinucleotide reduced  (cytosol)
   Genes: SFHG_RS04795 [WP_042434421_1] or caiA [WP_042436447_1]

19. 3-hydroxyacyl-CoA dehydratase (3-hydroxybutanoyl-CoA), EC 4.2.1.55
   (S)-3-Hydroxybutanoyl-CoA <=> Crotonoyl-CoA + H2O  (cytosol)
   Genes: SFHG_RS08760 [WP_042436441_1] or SFHG_RS09115 [WP_042436559_1]

20. Acyl-CoA dehydrogenase (hexanoyl-CoA), EC 1.3.99.3
   Flavin adenine dinucleotide oxidized + Hexanoyl-CoA (n-C6:0CoA) <=> Flavin adenine dinucleotide reduced + Trans-Hex-2-enoyl-CoA  (cytosol)
   Genes: SFHG_RS04795 [WP_042434421_1] or caiA [WP_042436447_1]

21. 3-hydroxyacyl-CoA dehydratase (3-hydroxyhexanoyl-CoA), EC 4.2.1.74
   (S)-3-Hydroxyhexanoyl-CoA <=> H2O + Trans-Hex-2-enoyl-CoA  (cytosol)
   Genes: SFHG_RS08760 [WP_042436441_1] or SFHG_RS09115 [WP_042436559_1]

22. Acyl-CoA dehydrogenase (octanoyl-CoA), EC 1.3.99.3
   Flavin adenine dinucleotide oxidized + Octanoyl-CoA (n-C8:0CoA) <=> Flavin adenine dinucleotide reduced + Trans-Oct-2-enoyl-CoA  (cytosol)
   Genes: caiA [WP_042436447_1]

23. 3-hydroxyacyl-CoA dehydratase (3-hydroxyoctanoyl-CoA), EC 4.2.1.74
   (S)-3-Hydroxyoctanoyl-CoA <=> H2O + Trans-Oct-2-enoyl-CoA  (cytosol)
   Genes: SFHG_RS08760 [WP_042436441_1] or SFHG_RS09115 [WP_042436559_1]

24. Acyl-CoA dehydrogenase (dodecanoyl-CoA), EC 1.3.99.3
   Dodecanoyl-CoA (n-C12:0CoA) + Flavin adenine dinucleotide oxidized => Trans-Dodec-2-enoyl-CoA + Flavin adenine dinucleotide reduced  (cytosol)
   Genes: caiA [WP_042436447_1]

25. 3-hydroxyacyl-CoA dehydratase (3-hydroxydodecanoyl-CoA), EC 4.2.1.74
   (S)-3-Hydroxydodecanoyl-CoA <=> Trans-Dodec-2-enoyl-CoA + H2O  (cytosol)
   Genes: SFHG_RS08760 [WP_042436441_1] or SFHG_RS09115 [WP_042436559_1]

26. Acyl-CoA dehydrogenase (hexadecanoyl-CoA), EC 1.3.99.3
   Flavin adenine dinucleotide oxidized + Palmitoyl-CoA (n-C16:0CoA) <=> Flavin adenine dinucleotide reduced + Trans-Hexadec-2-enoyl-CoA  (cytosol)
   Genes: caiA [WP_042436447_1]

27. 3-cis-2-trans-enoyl-CoA isomerase, EC 5.3.3.8
   Hexadecenoyl-CoA (n-C16:1CoA) <=> Trans-Hexadec-2-enoyl-CoA  (cytosol)
   Genes: SFHG_RS08760 [WP_042436441_1] or SFHG_RS09115 [WP_042436559_1]

28. 3-hydroxyacyl-CoA dehydratase (3-hydroxyhexadecanoyl-CoA), EC 4.2.1.74
   (S)-3-Hydroxyhexadecanoyl-CoA <=> H2O + Trans-Hexadec-2-enoyl-CoA  (cytosol)
   Genes: SFHG_RS08760 [WP_042436441_1] or SFHG_RS09115 [WP_042436559_1]

29. Acyl-CoA dehydrogenase (octadecanoyl-CoA)
   Flavin adenine dinucleotide oxidized + Stearoyl-CoA (n-C18:0CoA) <=> Flavin adenine dinucleotide reduced + Trans-Octadec-2-enoyl-CoA  (cytosol)
   Genes: caiA [WP_042436447_1]

30. 3-cis-2-trans-enoyl-CoA isomerase, EC 5.3.3.8
   Octadecenoyl-CoA (n-C18:1CoA) <=> Trans-Octadec-2-enoyl-CoA  (cytosol)
   Genes: SFHG_RS08760 [WP_042436441_1] or SFHG_RS09115 [WP_042436559_1]

31. 3-hydroxyacyl-CoA dehydratase (3-hydroxyoctadecanoyl-CoA), EC 4.2.1.134
   (S)-3-Hydroxyoctadecanoyl-CoA <=> H2O + Trans-Octadec-2-enoyl-CoA  (cytosol)
   Genes: SFHG_RS08760 [WP_042436441_1] or SFHG_RS09115 [WP_042436559_1]

32. CDP-Diacylglycerol pyrophostatase (Ecoli)
   H2O + 0.02 CDPdiacylglycerol (E coli) => CMP + 2 H+ + 0.02 Phosphatidate (E.coli)  (cytosol)

33. CDP-Diacylglycerol synthetase (Ecoli)
   CTP + H+ + 0.02 Phosphatidate (E.coli) <=> Diphosphate + 0.02 CDPdiacylglycerol (E coli)  (cytosol)
   Genes: SFHG_RS09540 [WP_042436871_1]

34. 3-hydroxyacyl-CoA dehydrogenase (acetoacetyl-CoA), EC 1.1.1.35
   Acetoacetyl-CoA + H+ + Nicotinamide adenine dinucleotide - reduced <=> (S)-3-Hydroxybutanoyl-CoA + Nicotinamide adenine dinucleotide  (cytosol)
   Genes: SFHG_RS09115 [WP_042436559_1]

35. 3-hydroxyacyl-CoA dehydrogenase (acetoacetyl-CoA), EC 1.1.1.35
   (S)-3-Hydroxybutanoyl-CoA + Nicotinamide adenine dinucleotide => Acetoacetyl-CoA + H+ + Nicotinamide adenine dinucleotide - reduced  (cytosol)
   Genes: SFHG_RS09115 [WP_042436559_1]

36. 3-hydroxyacyl-CoA dehydrogenase (3-oxohexanoyl-CoA), EC 1.1.1.35
   3-Oxohexanoyl-CoA + H+ + Nicotinamide adenine dinucleotide - reduced <=> (S)-3-Hydroxyhexanoyl-CoA + Nicotinamide adenine dinucleotide  (cytosol)
   Genes: SFHG_RS09115 [WP_042436559_1]

37. 3-hydroxyacyl-CoA dehydrogenase (3-oxohexanoyl-CoA), EC 1.1.1.35
   (S)-3-Hydroxyhexanoyl-CoA + Nicotinamide adenine dinucleotide => 3-Oxohexanoyl-CoA + H+ + Nicotinamide adenine dinucleotide - reduced  (cytosol)
   Genes: SFHG_RS09115 [WP_042436559_1]

38. 3-hydroxyacyl-CoA dehydrogenase (3-oxooctanoyl-CoA), EC 1.1.1.35
   3-Oxooctanoyl-CoA + H+ + Nicotinamide adenine dinucleotide - reduced <=> (S)-3-Hydroxyoctanoyl-CoA + Nicotinamide adenine dinucleotide  (cytosol)
   Genes: SFHG_RS09115 [WP_042436559_1]

39. 3-hydroxyacyl-CoA dehydrogenase (3-oxooctanoyl-CoA), EC 1.1.1.35
   (S)-3-Hydroxyoctanoyl-CoA + Nicotinamide adenine dinucleotide => 3-Oxooctanoyl-CoA + H+ + Nicotinamide adenine dinucleotide - reduced  (cytosol)
   Genes: SFHG_RS09115 [WP_042436559_1]

40. 3-hydroxyacyl-CoA dehydrogenase (3-oxododecanoyl-CoA), EC 1.1.1.35
   3-Oxododecanoyl-CoA + H+ + Nicotinamide adenine dinucleotide - reduced <=> (S)-3-Hydroxydodecanoyl-CoA + Nicotinamide adenine dinucleotide  (cytosol)
   Genes: SFHG_RS09115 [WP_042436559_1]

41. 3-hydroxyacyl-CoA dehydrogenase (3-oxododecanoyl-CoA), EC 1.1.1.35
   (S)-3-Hydroxydodecanoyl-CoA + Nicotinamide adenine dinucleotide => 3-Oxododecanoyl-CoA + H+ + Nicotinamide adenine dinucleotide - reduced  (cytosol)
   Genes: SFHG_RS09115 [WP_042436559_1]

42. 3-hydroxyacyl-CoA dehydrogenase (3-oxohexadecanoyl-CoA), EC 1.1.1.35
   3-Oxohexadecanoyl-CoA + H+ + Nicotinamide adenine dinucleotide - reduced <=> (S)-3-Hydroxyhexadecanoyl-CoA + Nicotinamide adenine dinucleotide  (cytosol)
   Genes: SFHG_RS09115 [WP_042436559_1]

43. 3-hydroxyacyl-CoA dehydrogenase (3-oxohexadecanoyl-CoA), EC 1.1.1.35
   (S)-3-Hydroxyhexadecanoyl-CoA + Nicotinamide adenine dinucleotide => 3-Oxohexadecanoyl-CoA + H+ + Nicotinamide adenine dinucleotide - reduced  (cytosol)
   Genes: SFHG_RS09115 [WP_042436559_1]

44. 3-hydroxyacyl-CoA dehydrogenase (3-oxooctadecanoyl-CoA), peroxisomal, EC 1.1.1.35
   3-Oxooctadecanoyl-CoA + H+ + Nicotinamide adenine dinucleotide - reduced <=> (S)-3-Hydroxyoctadecanoyl-CoA + Nicotinamide adenine dinucleotide  (cytosol)
   Genes: SFHG_RS09115 [WP_042436559_1]

45. 3-hydroxyacyl-CoA dehydrogenase (3-oxooctadecanoyl-CoA), EC 1.1.1.35
   (S)-3-Hydroxyoctadecanoyl-CoA + Nicotinamide adenine dinucleotide => 3-Oxooctadecanoyl-CoA + H+ + Nicotinamide adenine dinucleotide - reduced  (cytosol)
   Genes: SFHG_RS09115 [WP_042436559_1]

Subsystem: Membrane Lipid Metabolism